A KEGG organism pathway
Organism: Thermococcus sp. 5-4 (Prokaryotes > Archaea > Methanobacteriota > Thermococcus)
Projected from a reference pathway through KEGG orthologs, so not all of it need apply to this organism.

## Reaction sequence 1
1. alpha-D-Glucose => alpha-D-Glucose 6-phosphate. alpha-D-Glucose + ADP <=> alpha-D-Glucose 6-phosphate + AMP (R09085, EC 2.7.1.147). Catalysed by ADP-dependent phosphofructokinase/glucokinase: CDI07_01765, pfkC (CDI07_05830).
2. alpha-D-Glucose 6-phosphate <=> D-Fructose 6-phosphate (R13199, EC 5.3.1.9). Catalysed by glucose-6-phosphate isomerase, archaeal: CDI07_01760.
3. D-Fructose 6-phosphate => D-Fructose 1,6-bisphosphate. ADP + D-Fructose 6-phosphate <=> AMP + D-Fructose 1,6-bisphosphate (R05805, EC 2.7.1.146). Catalysed by ADP-dependent phosphofructokinase/glucokinase: CDI07_01765, pfkC.
4. D-Fructose 1,6-bisphosphate <=> Glycerone phosphate + D-Glyceraldehyde 3-phosphate (R01068, EC 4.1.2.13). Catalysed by fructose 1,6-bisphosphate aldolase/phosphatase: CDI07_07200; fructose-bisphosphate aldolase, class I: CDI07_05100.
5. Glycerone phosphate <=> D-Glyceraldehyde 3-phosphate. D-Glyceraldehyde 3-phosphate <=> Glycerone phosphate (R01015, EC 5.3.1.1). Catalysed by triosephosphate isomerase (TIM): tpiA (CDI07_09005).
6. D-Glyceraldehyde 3-phosphate <=> 3-Phospho-D-glyceroyl phosphate. D-Glyceraldehyde 3-phosphate + Orthophosphate + NAD+ <=> 3-Phospho-D-glyceroyl phosphate + NADH + H+ (R01061, EC 1.2.1.59). Catalysed by glyceraldehyde-3-phosphate dehydrogenase (NAD(P)+) (phosphorylating): CDI07_03850. Alternatively: D-Glyceraldehyde 3-phosphate + Orthophosphate + NADP+ <=> 3-Phospho-D-glyceroyl phosphate + NADPH + H+ (R01063, EC 1.2.1.59). Catalysed by glyceraldehyde-3-phosphate dehydrogenase (NAD(P)+) (phosphorylating): CDI07_03850.
7. 3-Phospho-D-glyceroyl phosphate <=> 3-Phospho-D-glycerate. ATP + 3-Phospho-D-glycerate <=> ADP + 3-Phospho-D-glyceroyl phosphate (R01512, EC 2.7.2.3). Catalysed by phosphoglycerate kinase: pgk (CDI07_05680).
- Alternative to steps 6-7: D-Glyceraldehyde 3-phosphate => 3-Phospho-D-glycerate. D-Glyceraldehyde 3-phosphate + H2O + 2 Oxidized ferredoxin <=> 3-Phospho-D-glycerate + 2 H+ + 2 Reduced ferredoxin (R07159, EC 1.2.7.6). Catalysed by glyceraldehyde-3-phosphate dehydrogenase (ferredoxin): CDI07_07175.
8. 3-Phospho-D-glycerate <=> 2-Phospho-D-glycerate. 2-Phospho-D-glycerate <=> 3-Phospho-D-glycerate (R01518, EC 5.4.2.12). Catalysed by 2,3-bisphosphoglycerate-independent phosphoglycerate mutase: CDI07_02860.
9. 2-Phospho-D-glycerate <=> Phosphoenolpyruvate. 2-Phospho-D-glycerate <=> Phosphoenolpyruvate + H2O (R00658, EC 4.2.1.11). Catalysed by enolase 1/2/3: CDI07_01230, eno (CDI07_08865).
10. Phosphoenolpyruvate => Pyruvate. ATP + Pyruvate <=> ADP + Phosphoenolpyruvate (R00200, EC 2.7.1.40). Catalysed by pyruvate kinase: pyk (CDI07_04590).

## Reaction sequence 2
1. Oxaloacetate => Phosphoenolpyruvate. GTP + Oxaloacetate <=> GDP + Phosphoenolpyruvate + CO2 (R00431, EC 4.1.1.32). Catalysed by phosphoenolpyruvate carboxykinase (GTP): CDI07_02070. Alternatively: ITP + Oxaloacetate <=> IDP + Phosphoenolpyruvate + CO2 (R00726, EC 4.1.1.32). Catalysed by phosphoenolpyruvate carboxykinase (GTP): CDI07_02070.
2. Phosphoenolpyruvate <=> 2-Phospho-D-glycerate. Reaction R00658 (CDI07_01230, eno), as in step 9 of reaction sequence 1.
3. 2-Phospho-D-glycerate <=> 3-Phospho-D-glycerate. Reaction R01518 (CDI07_02860), as in step 8 of reaction sequence 1.
4. 3-Phospho-D-glycerate <=> 3-Phospho-D-glyceroyl phosphate. Reaction R01512 (pgk), as in step 7 of reaction sequence 1.
5. 3-Phospho-D-glyceroyl phosphate <=> D-Glyceraldehyde 3-phosphate. Reaction R01061 (CDI07_03850), as in step 6 of reaction sequence 1. Alternatively: Reaction R01063 (CDI07_03850), as in step 6 of reaction sequence 1.
6. D-Glyceraldehyde 3-phosphate <=> Glycerone phosphate. Reaction R01015 (tpiA), as in step 5 of reaction sequence 1.
7. Glycerone phosphate + D-Glyceraldehyde 3-phosphate <=> D-Fructose 1,6-bisphosphate. Reaction R01068 (CDI07_07200, CDI07_05100), as in step 4 of reaction sequence 1.
8. D-Fructose 1,6-bisphosphate => D-Fructose 6-phosphate. D-Fructose 1,6-bisphosphate + H2O <=> D-Fructose 6-phosphate + Orthophosphate (R00762, EC 3.1.3.11). Catalysed by fructose 1,6-bisphosphate aldolase/phosphatase: CDI07_07200.

## Further reactions
- Pyruvate <=> Acetyl-CoA. 2 Reduced ferredoxin + Acetyl-CoA + CO2 + 2 H+ <=> 2 Oxidized ferredoxin + Pyruvate + CoA (R01196, EC 1.2.7.1, 1.2.7.11). Catalysed by pyruvate ferredoxin oxidoreductase alpha subunit: porA (CDI07_07375); pyruvate ferredoxin oxidoreductase beta subunit: CDI07_07370; pyruvate ferredoxin oxidoreductase delta subunit: porD (CDI07_07380); 2-oxoglutarate/2-oxoacid ferredoxin oxidoreductase subunit alpha: CDI07_03575, CDI07_03590, CDI07_04900; 2-oxoglutarate/2-oxoacid ferredoxin oxidoreductase subunit beta: CDI07_03570, CDI07_03585, CDI07_04905; 2-oxoisovalerate/pyruvate ferredoxin oxidoreductase gamma subunit: CDI07_07400.
- beta-D-Glucose <=> beta-D-Glucose 6-phosphate. beta-D-Glucose + ADP <=> beta-D-Glucose 6-phosphate + AMP (R09086, EC 2.7.1.147). Catalysed by ADP-dependent phosphofructokinase/glucokinase: CDI07_01765, pfkC.
- alpha-D-Glucose 6-phosphate <=> beta-D-Glucose 6-phosphate (R02739, EC 5.3.1.9). Catalysed by glucose-6-phosphate isomerase, archaeal: CDI07_01760.
- alpha-D-Glucose 6-phosphate <=> beta-D-Fructose 6-phosphate (R02740, EC 5.3.1.9). Catalysed by glucose-6-phosphate isomerase, archaeal: CDI07_01760.
- Pyruvate <=> Phosphoenolpyruvate. ATP + Pyruvate + H2O <=> AMP + Phosphoenolpyruvate + Orthophosphate (R00199, EC 2.7.9.2). Catalysed by pyruvate, water dikinase: CDI07_01565.
- Acetyl-CoA => Acetate. ATP + Acetate + CoA <=> ADP + Acetyl-CoA + Orthophosphate (R00229, EC 6.2.1.13). Catalysed by acetate---CoA ligase (ADP-forming) subunit alpha: CDI07_05750, CDI07_06185, CDI07_07130, CDI07_09120; acetate---CoA ligase (ADP-forming) subunit beta: CDI07_02280, CDI07_05755.
- D-Glucose 1-phosphate <=> alpha-D-Glucose 6-phosphate (R00959, EC 5.4.2.2). Catalysed by phosphomannomutase / phosphoglucomutase: glmM (CDI07_01790).

The pathway described above: Glycolysis / Gluconeogenesis - Thermococcus sp. 5-4
KEGG pathway thh00010
Class: Metabolism > Carbohydrate metabolism

Glycolysis is the process of converting glucose into pyruvate and generating small amounts of ATP (energy) and NADH (reducing power). It is a central pathway that produces important precursor metabolites: six-carbon compounds of glucose-6P and fructose-6P and three-carbon compounds of glycerone-P, glyceraldehyde-3P, glycerate-3P, phosphoenolpyruvate, and pyruvate. Acetyl-CoA, another important precursor metabolite, is produced by oxidative decarboxylation of pyruvate. When the enzyme genes of this pathway are examined in completely sequenced genomes, the reaction steps of three-carbon compounds from glycerone-P to pyruvate form a conserved core module, which is found in almost all organisms and which sometimes contains operon structures in bacterial genomes. Gluconeogenesis is a synthesis pathway of glucose from noncarbohydrate precursors. It is essentially a reversal of glycolysis with minor variations of alternative paths.

## Modules complete in this genome
- Glycolysis, core module involving three-carbon compounds (M00002)
- Gluconeogenesis, oxaloacetate => fructose-6P (M00003)
- Glycolysis (Embden-Meyerhof pathway), glucose => pyruvate (M00001)
- Pyruvate oxidation, pyruvate => acetyl-CoA (M00307)
